One subsystem of Lactobacillus reuteri strain 484_39 (Tjmoutinho/Lactobacillus), a genome-scale metabolic model of Limosilactobacillus reuteri: 88 reactions and 62 genes.
The model file names no subsystems; reactions are grouped by the subsystem or pathway that their identifiers have in BiGG, VMH, KEGG or MetaCyc, so a group may be only a fragment of its pathway.

- Urea [extracellular] ⇌ Urea [cytosol]. Urea transport via facilitate diffusion, encoded by 1598_._178_._peg_._813.
- 2 H+ [cytosol] + H2 [cytosol] + Ubiquinone-8 [cytosol] → 2 H+ [extracellular] + Ubiquinol-8 [cytosol]. hydrogenase (ubiquinone-8: 2 protons) (EC 1.18.99.1), encoded by 1598_._178_._peg_._1054.
- H2O [cytosol] + ATP [cytosol] + L-methionine R-oxide [extracellular] → ADP [cytosol] + Phosphate [cytosol] + H+ [cytosol] + L-methionine R-oxide [cytosol]. L-methionine R-oxide transport via ABC system, encoded by (1598_._178_._peg_._1462 or 1598_._178_._peg_._1927 or 1598_._178_._peg_._212) and 1598_._178_._peg_._1460.
- H2O [cytosol] + ATP [cytosol] + Pb [cytosol] → ADP [cytosol] + Phosphate [cytosol] + H+ [cytosol] + Pb [extracellular]. Lead (Pb+2) ABC transporter, encoded by 1598_._178_._peg_._1446 or 1598_._178_._peg_._258 or 1598_._178_._peg_._388.
- Glycine [extracellular] + H+ [extracellular] ⇌ Glycine [cytosol] + H+ [cytosol]. glycine transport in/out via proton symport (EC 2.A.3.1.-), encoded by 1598_._178_._peg_._1150 or 1598_._178_._peg_._134.
- Phosphoenolpyruvate [cytosol] + Salicin [extracellular] ⇌ Pyruvate [cytosol] + Salicin-6P [cytosol]. salicin transport via PEP:Pyr PTS, encoded by 1598_._178_._peg_._1917 or 1598_._178_._peg_._2362.
- Phosphoenolpyruvate [cytosol] + GLUM [extracellular] ⇌ Pyruvate [cytosol] + D-Glucosamine phosphate [cytosol]. D-glucosamine transport via PEP:Pyr PTS, encoded by 1598_._178_._peg_._1917 or 1598_._178_._peg_._2362.
- Phosphoenolpyruvate [cytosol] + D-Fructose [extracellular] ⇌ Pyruvate [cytosol] + D-fructose-1-phosphate [cytosol]. D-fructose transport via PEP:Pyr PTS, encoded by 1598_._178_._peg_._1917 or 1598_._178_._peg_._2362.
- Phosphoenolpyruvate [cytosol] + D-Mannitol [extracellular] ⇌ Pyruvate [cytosol] + D-mannitol-1-phosphate [cytosol]. mannitol transport via PEP:Pyr PTS, encoded by 1598_._178_._peg_._1917 or 1598_._178_._peg_._2362.
- Phosphoenolpyruvate [cytosol] + Maltose [extracellular] ⇌ Pyruvate [cytosol] + maltose-6-phosphate [cytosol]. maltose transport via PEP:Pyr PTS, encoded by 1598_._178_._peg_._1917 or 1598_._178_._peg_._2362.
- Phosphoenolpyruvate [cytosol] + Sucrose [extracellular] ⇌ Pyruvate [cytosol] + 6-Phosphosucrose [cytosol]. sucrose transport via PEP:Pyr PTS, encoded by 1598_._178_._peg_._1917 or 1598_._178_._peg_._2362.
- Phosphoenolpyruvate [cytosol] + Dulcose [extracellular] ⇌ Pyruvate [cytosol] + Galactitol 1-phosphate [cytosol]. Galactitol transport via PEP:Pyr PTS, encoded by (1598_._178_._peg_._1917 or 1598_._178_._peg_._2362) and 1598_._178_._peg_._643.
- Phosphoenolpyruvate [cytosol] + N-Acetyl-D-glucosamine [extracellular] ⇌ Pyruvate [cytosol] + N-Acetyl-D-glucosamine 6-phosphate [cytosol]. N-Acetyl-D-glucosamine transport via PEP:Pyr PTS, encoded by 1598_._178_._peg_._1917 or 1598_._178_._peg_._2362.
- Phosphoenolpyruvate [cytosol] + Ursin [extracellular] ⇌ Pyruvate [cytosol] + Arbutin-6P [cytosol]. arbutin transport via PEP:Pyr PTS, encoded by 1598_._178_._peg_._1917 or 1598_._178_._peg_._2362.
- Phosphoenolpyruvate [cytosol] + Sorbitol [extracellular] ⇌ Pyruvate [cytosol] + Sorbitol 6-phosphate [cytosol]. D-sorbitol transport via PEP:Pyr PTS, encoded by 1598_._178_._peg_._1917 or 1598_._178_._peg_._2362.
- Phosphoenolpyruvate [cytosol] + D-Mannose [extracellular] ⇌ Pyruvate [cytosol] + D-mannose-6-phosphate [cytosol]. D-mannose transport via PEP:Pyr PTS, encoded by 1598_._178_._peg_._1917 or 1598_._178_._peg_._2362.
- D-Glucose [extracellular] + Phosphoenolpyruvate [cytosol] ⇌ Pyruvate [cytosol] + D-glucose-6-phosphate [cytosol]. D-glucose transport via PEP:Pyr PTS, encoded by 1598_._178_._peg_._1917 or 1598_._178_._peg_._2362.
- Phosphoenolpyruvate [cytosol] + TRHL [extracellular] ⇌ Pyruvate [cytosol] + Trehalose 6-phosphate [cytosol]. trehalose transport via PEP:Pyr PTS, encoded by 1598_._178_._peg_._1917 or 1598_._178_._peg_._2362.
- Phosphoenolpyruvate [cytosol] + CELB [extracellular] ⇌ Pyruvate [cytosol] + cellobiose 6-phoshate [cytosol]. cellobiose transport via PEP:Pyr PTS, encoded by 1598_._178_._peg_._2151.
- H2O [cytosol] + ATP [cytosol] + Cd2+ [cytosol] → ADP [cytosol] + Phosphate [cytosol] + H+ [cytosol] + Cd2+ [extracellular]. Cadmium-translocating P-type ATPase (EC 3.6.3.3, 3.6.3.46, 3.A.3.-.-), encoded by 1598_._178_._peg_._1446 or 1598_._178_._peg_._258 or 1598_._178_._peg_._388.
- H2O [cytosol] → H2O [extracellular]. H2Ot5, no gene assigned.
- L-Glutamate [extracellular] + Na+ [extracellular] ⇌ L-Glutamate [cytosol] + Na+ [cytosol]. Na+/glutamate symport, encoded by 1598_._178_._peg_._381.
- L-Glutamate [extracellular] + GABA [cytosol] ⇌ L-Glutamate [cytosol] + GABA [extracellular]. 4-aminobutyrate/glutamate antiport, encoded by 1598_._178_._peg_._1060 or 1598_._178_._peg_._1062.
- H+ [extracellular] + Glycerol-3-phosphate [extracellular] ⇌ H+ [cytosol] + Glycerol-3-phosphate [cytosol]. glycerol-3-phosphate transport in via proton symport, encoded by 1598_._178_._peg_._501.
- H+ [extracellular] + L-Arabinose [extracellular] ⇌ H+ [cytosol] + L-Arabinose [cytosol]. L-arabinose transport via proton symport, encoded by 1598_._178_._peg_._2341.
- H+ [extracellular] + GLCN [extracellular] ⇌ H+ [cytosol] + GLCN [cytosol]. D-gluconate transport via proton symport, reversible, encoded by 1598_._178_._peg_._917.
- NH3 [extracellular] ⇌ NH3 [cytosol]. Ammonia transport via diffusion, encoded by 1598_._178_._peg_._246 or 1598_._178_._peg_._814.
- L-Arginine [extracellular] + Ornithine [cytosol] ⇌ L-Arginine [cytosol] + Ornithine [extracellular]. arginine/ornithine antiporter, encoded by 1598_._178_._peg_._2146 or 1598_._178_._peg_._2372 or 1598_._178_._peg_._2373 or 1598_._178_._peg_._777 or 1598_._178_._peg_._947.
- H2O [cytosol] + ATP [cytosol] + Fe2+ [extracellular] → ADP [cytosol] + Phosphate [cytosol] + H+ [cytosol] + Fe2+ [cytosol]. iron (II) transport via ABC system, encoded by 1598_._178_._peg_._1005 or 1598_._178_._peg_._1006.
- H2O [cytosol] + ATP [cytosol] + Phosphate [extracellular] ⇌ ADP [cytosol] + 2 Phosphate [cytosol] + H+ [cytosol]. phosphate-transporting ATPase (EC 3.6.3.27, 3.A.1.7.-, 7.3.2.1), encoded by 1598_._178_._peg_._797 and 1598_._178_._peg_._798 and 1598_._178_._peg_._799 and 1598_._178_._peg_._800.
- H2O [cytosol] + ATP [cytosol] + L-Methionine [extracellular] → ADP [cytosol] + Phosphate [cytosol] + L-Methionine [cytosol] + H+ [cytosol]. nonpolar-amino-acid-transporting ATPase (EC 3.6.3.22), encoded by (1598_._178_._peg_._1462 or 1598_._178_._peg_._1927 or 1598_._178_._peg_._212) and 1598_._178_._peg_._1460.
- 0.5 O2 [cytosol] + 2.5 H+ [cytosol] + Ubiquinol-8 [cytosol] → H2O [cytosol] + 2.5 H+ [extracellular] + Ubiquinone-8 [cytosol]. cytochrome oxidase bo3 (ubiquinol-8: 2.5 protons), encoded by 1598_._178_._peg_._1053 and 1598_._178_._peg_._1054.
- H2O [cytosol] + ATP [cytosol] + Zn2+ [extracellular] → ADP [cytosol] + Phosphate [cytosol] + Zn2+ [cytosol] + H+ [cytosol]. zinc transport via ABC system (EC 3.A.1.15.-, 7.2.2.s), encoded by 1598_._178_._peg_._662.
- H+ [extracellular] + D-Serine [extracellular] ⇌ H+ [cytosol] + D-Serine [cytosol]. D-serine transport via proton symport (EC 2.A.3.1.-), encoded by 1598_._178_._peg_._1150 or 1598_._178_._peg_._134.
- L-Serine [extracellular] + H+ [extracellular] ⇌ L-Serine [cytosol] + H+ [cytosol]. SERt2 (EC 2.A.42.-.-), encoded by 1598_._178_._peg_._1150 or 1598_._178_._peg_._134.
- H+ [extracellular] + Xylose [extracellular] ⇌ H+ [cytosol] + Xylose [cytosol]. D-xylose transport in via proton symport, encoded by 1598_._178_._peg_._2341 or 1598_._178_._peg_._400 or 1598_._178_._peg_._402.
- H2O [cytosol] + ATP [cytosol] + D-Methionine [extracellular] → ADP [cytosol] + Phosphate [cytosol] + H+ [cytosol] + D-Methionine [cytosol]. D-methionine transport via ABC system (EC 7.4.2.j), encoded by (1598_._178_._peg_._1462 or 1598_._178_._peg_._1927 or 1598_._178_._peg_._212) and 1598_._178_._peg_._1460.
- H+ [extracellular] + XAN [extracellular] ⇌ H+ [cytosol] + XAN [cytosol]. Xanthine ion-coupled transport (EC 2.A.40.-.-), encoded by 1598_._178_._peg_._945.
- H+ [extracellular] + Riboflavin [extracellular] ⇌ H+ [cytosol] + Riboflavin [cytosol]. riboflavin transport in via proton symport, encoded by 1598_._178_._peg_._880.
- H+ [extracellular] + D-Alanine [extracellular] ⇌ H+ [cytosol] + D-Alanine [cytosol]. D-alanine transport via proton symport (EC 2.A.3.1.-), encoded by (1598_._178_._peg_._1150 or 1598_._178_._peg_._134) or (1598_._178_._peg_._1150 or 1598_._178_._peg_._134).
- H+ [extracellular] + Galactose [extracellular] ⇌ H+ [cytosol] + Galactose [cytosol]. D-galactose transport in via proton symport, encoded by 1598_._178_._peg_._2341 or 1598_._178_._peg_._420.
- H+ [extracellular] + Cytosine [extracellular] ⇌ H+ [cytosol] + Cytosine [cytosol]. cytosine transport in via proton symport, encoded by 1598_._178_._peg_._1423.
- L-Malate [extracellular] + Na+ [extracellular] ⇌ L-Malate [cytosol] + Na+ [cytosol]. Na+/malate symporter, encoded by 1598_._178_._peg_._1261.
- H+ [extracellular] + L-Malate [extracellular] ⇌ H+ [cytosol] + L-Malate [cytosol]. Maltose permease MAL31 (EC 2.A.56.-.-), encoded by 1598_._178_._peg_._1261.
- L-Lysine [extracellular] + H+ [extracellular] ⇌ L-Lysine [cytosol] + H+ [cytosol]. L-lysine reversible transport via proton symport, encoded by 1598_._178_._peg_._1290.
- H2O [cytosol] + ATP [cytosol] + fe3 [extracellular] → ADP [cytosol] + Phosphate [cytosol] + H+ [cytosol] + fe3 [cytosol]. ATP phosphohydrolase (ferric-ion-transporting) (EC 3.6.3.30, 7.2.2.e), no gene assigned.
- H+ [cytosol] + Na+ [extracellular] ⇌ H+ [extracellular] + Na+ [cytosol]. Proton sodium antiport, encoded by 1598_._178_._peg_._1472 or 1598_._178_._peg_._680 or (1598_._178_._peg_._1431 and 1598_._178_._peg_._680).
- 2 H+ [cytosol] + Nitrate [cytosol] + Menaquinol 8 [cytosol] ⇌ H2O [cytosol] + 2 H+ [extracellular] + Nitrite [cytosol] + Menaquinone 8 [cytosol]. Nitrate reductase (Menaquinol-8), encoded by 1598_._178_._peg_._1793 and 1598_._178_._peg_._1794 and 1598_._178_._peg_._1795 and 1598_._178_._peg_._1796.
- Mn2+ [extracellular] + H+ [extracellular] → Mn2+ [cytosol] + H+ [cytosol]. manganese transport in via proton symport (EC 2.A.55.-.-), encoded by 1598_._178_._peg_._1369 or 1598_._178_._peg_._786.
- Co2+ [cytosol] ⇌ Co2+ [extracellular]. cobalt transport in/out via permease (no H+), encoded by 1598_._178_._peg_._943.
- 2 H+ [cytosol] + Nitrate [cytosol] + Ubiquinol-8 [cytosol] → H2O [cytosol] + 2 H+ [extracellular] + Nitrite [cytosol] + Ubiquinone-8 [cytosol]. Nitrate reductase (Ubiquinol-8) (EC 1.7.99.4), encoded by 1598_._178_._peg_._1793 and 1598_._178_._peg_._1794 and 1598_._178_._peg_._1795 and 1598_._178_._peg_._1796.
- H2O [cytosol] + ATP [cytosol] + L-Methionine S-oxide [extracellular] → ADP [cytosol] + Phosphate [cytosol] + H+ [cytosol] + L-Methionine S-oxide [cytosol]. L-methionine S-oxide transport via ABC system, encoded by (1598_._178_._peg_._1462 or 1598_._178_._peg_._1927 or 1598_._178_._peg_._212) and 1598_._178_._peg_._1460.
- Cl- [cytosol] ⇌ Cl- [extracellular]. chlorideion transport out via diffusion, encoded by 1598_._178_._peg_._1822.
- 2-Oxoglutarate [extracellular] + H+ [extracellular] ⇌ 2-Oxoglutarate [cytosol] + H+ [cytosol]. Transport of a-ketoglutarate, extracellular (EC 2.A.1.6.-), encoded by 1598_._178_._peg_._1261.
- H2O [cytosol] + ATP [cytosol] + Hg2+ [cytosol] → ADP [cytosol] + Phosphate [cytosol] + H+ [cytosol] + Hg2+ [extracellular]. Mercury (Hg+2) ABC transporter, encoded by 1598_._178_._peg_._1446 or 1598_._178_._peg_._258 or 1598_._178_._peg_._388.
- 0.5 O2 [cytosol] + 2 H+ [cytosol] + Menaquinol 8 [cytosol] → H2O [cytosol] + 2 H+ [extracellular] + Menaquinone 8 [cytosol]. cytochrome oxidase bd (menaquinol-8: 2 protons), encoded by 1598_._178_._peg_._1054 or 1598_._178_._peg_._1053.
- H+ [extracellular] + HYXN [extracellular] ⇌ H+ [cytosol] + HYXN [cytosol]. Hypoxanthine ion-coupled transport, encoded by 1598_._178_._peg_._1064.
- H2O [cytosol] + ATP [cytosol] + BIOT [extracellular] → ADP [cytosol] + Phosphate [cytosol] + H+ [cytosol] + BIOT [cytosol]. Biotin ABC transporter, encoded by 1598_._178_._peg_._856.
- O2 [extracellular] ⇌ O2 [cytosol]. O2 transport via diffusion, no gene assigned.
- H+ [extracellular] + Uracil [extracellular] ⇌ H+ [cytosol] + Uracil [cytosol]. Uracil permease (EC 2.A.40.-.-), encoded by 1598_._178_._peg_._2359.
- H2O [cytosol] + ATP [cytosol] + L-Glutamine [extracellular] → ADP [cytosol] + Phosphate [cytosol] + L-Glutamine [cytosol] + H+ [cytosol]. ATP phosphohydrolase (polar-amino-acid-importing) (EC 3.6.3.21, 7.4.2.1), encoded by 1598_._178_._peg_._1279.
- K+ [extracellular] ⇌ K+ [cytosol]. Potassium uptake (EC 1.A.1.-.-), encoded by 1598_._178_._peg_._1173.
- H2O [cytosol] + ATP [cytosol] + Thiamin [extracellular] → ADP [cytosol] + Phosphate [cytosol] + H+ [cytosol] + Thiamin [cytosol]. thiamine transport via ABC system (EC 7.6.2.p), encoded by 1598_._178_._peg_._682 and 1598_._178_._peg_._683.
- CO2 [extracellular] ⇌ CO2 [cytosol]. CO2 transporter via diffusion, no gene assigned.
- H2O [cytosol] + ATP [cytosol] + Heme [extracellular] → ADP [cytosol] + Phosphate [cytosol] + Heme [cytosol] + H+ [cytosol]. Heme transport via ABC system, no gene assigned.
- H+ [extracellular] + 4-Hydroxybenzoate [extracellular] → H+ [cytosol] + 4-Hydroxybenzoate [cytosol]. 4-Hydroxybenzoate transport via proton symport, no gene assigned.
- H+ [extracellular] + Guanosine [extracellular] → H+ [cytosol] + Guanosine [cytosol]. Guanosine ion-coupled transport, no gene assigned.
- H+ [extracellular] + ocdca [extracellular] → H+ [cytosol] + ocdca [cytosol]. Octadecanoate transport via proton symport, no gene assigned.
- H+ [extracellular] + L-Tyrosine [extracellular] → H+ [cytosol] + L-Tyrosine [cytosol]. TYRt6 (EC 2.A.3.1.-), no gene assigned.
- Menaquinone 7 [extracellular] → Menaquinone 7 [cytosol]. Menaquinone transport, no gene assigned.
- Ca2+ [extracellular] + H+ [cytosol] → Ca2+ [cytosol] + H+ [extracellular]. calcium transport in/out via proton antiporter (EC 2.A.19.-.-), no gene assigned.
- NAD [cytosol] + 2.8 H+ [extracellular] + 2-Demethylmenaquinol 8 [cytosol] → NADH [cytosol] + 3.8 H+ [cytosol] + 2-Demethylmenaquinone 8 [cytosol]. NADH dehydrogenase (demethylmenaquinone-8 & 2.8 protons) (EC 1.6.5.3), no gene assigned.
- H+ [extracellular] + L-Histidine [extracellular] → H+ [cytosol] + L-Histidine [cytosol]. HISt2, no gene assigned.
- H2O [cytosol] + ATP [cytosol] + Spermidine [extracellular] → ADP [cytosol] + Phosphate [cytosol] + H+ [cytosol] + Spermidine [cytosol]. spermidine transport via ABC system (EC 3.6.3.31), no gene assigned.
- S-Ribosylhomocysteine [extracellular] → S-Ribosylhomocysteine [cytosol]. S-Adenosyl-L-homocysteine transporter, no gene assigned.
- Sulfate [extracellular] + H+ [extracellular] → Sulfate [cytosol] + H+ [cytosol]. sulfate transport in via proton symport (EC 2.A.53.-.-), no gene assigned.
- L-Tryptophan [extracellular] + H+ [extracellular] → L-Tryptophan [cytosol] + H+ [cytosol]. L-tryptophan transport in via proton symport (EC 2.A.3.1.-), no gene assigned.
- CoA [extracellular] → CoA [cytosol]. CoA transporter, no gene assigned.
- H+ [extracellular] + Folate [extracellular] → H+ [cytosol] + Folate [cytosol]. folate transport via proton simport, no gene assigned.
- H+ [extracellular] + L-Isoleucine [extracellular] → H+ [cytosol] + L-Isoleucine [cytosol]. Branched chain amino acid:H+ symporter (Isoleucine), no gene assigned.
- NADP [extracellular] → NADP [cytosol]. NADP transporter, no gene assigned.
- H+ [extracellular] + L-Leucine [extracellular] → H+ [cytosol] + L-Leucine [cytosol]. Branched chain amino acid:H+ symporter (Leucine), no gene assigned.
- L-Phenylalanine [extracellular] + H+ [extracellular] → L-Phenylalanine [cytosol] + H+ [cytosol]. PHEt6 (EC 2.A.3.1.-), no gene assigned.
- H+ [extracellular] + L-Valine [extracellular] → H+ [cytosol] + L-Valine [cytosol]. L-valine transport in via proton symport, no gene assigned.
- H2O [cytosol] + ATP [cytosol] + Cu2+ [extracellular] → ADP [cytosol] + Phosphate [cytosol] + Cu2+ [cytosol] + H+ [cytosol]. Copper transport via ABC system, encoded by 1598_._178_._peg_._1446 or 1598_._178_._peg_._258 or 1598_._178_._peg_._388.
- H2O [cytosol] + ATP [cytosol] + Cu2+ [cytosol] → ADP [cytosol] + Phosphate [cytosol] + Cu2+ [extracellular] + H+ [cytosol]. Copper-transporting ATPase (EC 3.6.3.-, 3.6.3.4, 3.A.3.-.-), encoded by 1598_._178_._peg_._1446 or 1598_._178_._peg_._258 or 1598_._178_._peg_._388.
- H2O [cytosol] + ATP [cytosol] + Mg [extracellular] → ADP [cytosol] + Phosphate [cytosol] + H+ [cytosol] + Mg [cytosol]. Mg2+-importing ATPase (EC 3.6.3.2, 7.2.2.m), no gene assigned.
- Mg [cytosol] ⇌ Mg [extracellular]. magnesium transport in/out via permease (no H+) (EC 1.A.35.-.-), encoded by 1598_._178_._peg_._943.

Subsystem: Transport